AGORA2 Staphylococcus lugdunensis HKU09 01: Vitamin B12 metabolism
Organism: Staphylococcus lugdunensis HKU09 01
10 reactions and 7 genes.

- ATP + Cobinamide + H+ <-> Adenosyl cobinamide + triphosphate(5-) in the cytosol. Cobinamide adenyltransferase (EC 2.5.1.17), no gene assigned.
- Adenosyl cobinamide + ATP -> Adenosyl cobinamide phosphate + ADP + H+ in the cytosol. Adenosyl cobinamide kinase (EC 2.7.1.156), encoded by g.3016.peg.1780.
- Adenosyl cobinamide phosphate + GTP + H+ -> Adenosine-GDP-cobinamide + Diphosphate in the cytosol. Adenosyl cobinamide phosphate guanyltransferase (EC 2.7.1.156), no gene assigned.
- Adenosine-GDP-cobinamide + N1-(alpha-D-ribosyl)-5,6-dimethylbenzimidazole -> Adenosylcobalamin + GMP + H+ in the cytosol. Adenosylcobalamin 5-phosphate synthase (EC 3.1.3.73), no gene assigned.
- Adenosyl cobinamide + GTP -> Adenosyl cobinamide phosphate + GDP + H+ in the cytosol. Adenosyl cobinamide kinase (GTP) (EC 2.7.1.156), encoded by g.3016.peg.1780.
- N1-(5-Phospho-alpha-D-ribosyl)-5,6-dimethylbenzimidazole + H2O -> phosphate + N1-(alpha-D-ribosyl)-5,6-dimethylbenzimidazole in the cytosol. alpha-ribazole 5-phosphate phosphatase (EC 3.1.3.-), no gene assigned.
- S-Adenosyl-L-methionine + Uroporphyrinogen III <-> S-Adenosyl-L-homocysteine + H+ + Precorrin 1 in the cytosol. S adenosyl L methionine uroporphyrinogen III C methyltransferase, encoded by g.3016.peg.2272 or g.3016.peg.1095.
- S-Adenosyl-L-methionine + Precorrin 1 <-> S-Adenosyl-L-homocysteine + dihydrosirohydrochlorin in the cytosol. S adenosyl L methionine precorrin 1 C methyltransferase, encoded by g.3016.peg.2272 or g.3016.peg.1095.
- dihydrosirohydrochlorin + NAD+ -> H+ + NADH + sirohydrochlorin in the cytosol. sirohydrochlorin dehydrogenase (NAD) (EC 1.3.1.76, 2.1.1.107), encoded by 698737.3.350_2.peg or 698737.3.351_1.peg or 698737.3.588_2.peg.
- Fe2+ + sirohydrochlorin -> 3 H+ + Siroheme in the cytosol. sirohydrochlorin ferrochelatase (EC 2.1.1.107, 1.3.1.76, 4.99.1.4), encoded by g.3016.peg.2129.